A KEGG organism pathway
Organism: Staphylococcus aureus subsp. aureus VC40 (Prokaryotes > Bacteria > Bacilli > Staphylococcus)
Genes are placed on KEGG's reference pathway by orthology. The organism may not use every step.

Reaction sequence 1:
(1) beta-D-Glucose 6-phosphate <=> D-Glucono-1,5-lactone 6-phosphate. beta-D-Glucose 6-phosphate + NADP+ <=> D-Glucono-1,5-lactone 6-phosphate + NADPH + H+ (R02736, EC 1.1.1.363, 1.1.1.49). Catalysed by glucose-6-phosphate 1-dehydrogenase: SAVC_06775. Alternatively: beta-D-Glucose 6-phosphate + NAD+ <=> D-Glucono-1,5-lactone 6-phosphate + NADH + H+ (R10907, EC 1.1.1.363). Catalysed by glucose-6-phosphate 1-dehydrogenase: SAVC_06775.
(2) D-Glucono-1,5-lactone 6-phosphate <=> 6-Phospho-D-gluconate. D-Glucono-1,5-lactone 6-phosphate + H2O <=> 6-Phospho-D-gluconate (R02035, EC 3.1.1.31). Catalysed by 6-phosphogluconolactonase: SAVC_08870.
(3) 6-Phospho-D-gluconate <=> D-Ribulose 5-phosphate. 6-Phospho-D-gluconate + NADP+ <=> D-Ribulose 5-phosphate + CO2 + NADPH + H+ (R01528, EC 1.1.1.44). Catalysed by 6-phosphogluconate dehydrogenase: SAVC_06800. Alternatively: 6-Phospho-D-gluconate + NAD+ <=> D-Ribulose 5-phosphate + CO2 + NADH + H+ (R10221, EC 1.1.1.343). Catalysed by 6-phosphogluconate dehydrogenase: SAVC_06800.

Reaction sequence 2:
(1) D-Ribulose 5-phosphate + Formaldehyde <=> D-arabino-Hex-3-ulose 6-phosphate (R05338, EC 4.1.2.43). Catalysed by 3-hexulose-6-phosphate synthase: SAVC_02440.
(2) D-arabino-Hex-3-ulose 6-phosphate <=> D-Fructose 6-phosphate (R05339, EC 5.3.1.27). Catalysed by 6-phospho-3-hexuloisomerase: SAVC_02445.
(3) D-Fructose 6-phosphate <=> D-Fructose 1,6-bisphosphate. ATP + D-Fructose 6-phosphate <=> ADP + D-Fructose 1,6-bisphosphate (R00756, EC 2.7.1.11). Catalysed by 6-phosphofructokinase 1: SAVC_07705.
(4) D-Fructose 1,6-bisphosphate <=> D-Glyceraldehyde 3-phosphate. D-Fructose 1,6-bisphosphate <=> Glycerone phosphate + D-Glyceraldehyde 3-phosphate (R01068, EC 4.1.2.13). Catalysed by fructose-bisphosphate aldolase, class I: SAVC_11895; fructose-bisphosphate aldolase, class II: SAVC_09500.

Reaction sequence 3 (genes listed for only part of it):
(1) D-Fructose 6-phosphate + D-Glyceraldehyde 3-phosphate <=> D-Erythrose 4-phosphate + D-Xylulose 5-phosphate (R01067, EC 2.2.1.1). Catalysed by transketolase: SAVC_05950.
(2) D-Erythrose 4-phosphate + D-Fructose 6-phosphate <=> Sedoheptulose 7-phosphate + D-Glyceraldehyde 3-phosphate. Sedoheptulose 7-phosphate + D-Glyceraldehyde 3-phosphate <=> D-Erythrose 4-phosphate + D-Fructose 6-phosphate (R08575, EC 2.2.1.2). Catalysed by transaldolase: SAVC_08120.
(3) Sedoheptulose 7-phosphate + D-Glyceraldehyde 3-phosphate <=> D-Ribose 5-phosphate + D-Xylulose 5-phosphate (R01641, EC 2.2.1.1). Catalysed by transketolase: SAVC_05950.
(4) D-Xylulose 5-phosphate <=> D-Ribulose 5-phosphate. D-Ribulose 5-phosphate <=> D-Xylulose 5-phosphate (R01529, EC 5.1.3.1). Catalysed by ribulose-phosphate 3-epimerase: SAVC_05275.
(5) D-Ribulose 5-phosphate <=> D-Ribose 5-phosphate. Reaction R01056. No gene is listed for this step.

Reaction sequence 4:
(1) Acetyl-CoA <=> Acetyl phosphate. Acetyl-CoA + Orthophosphate <=> CoA + Acetyl phosphate (R00230, EC 2.3.1.8). Catalysed by phosphate acetyltransferase: eutD (SAVC_02525).
(2) Acetyl phosphate <=> Acetate. ATP + Acetate <=> ADP + Acetyl phosphate (R00315, EC 2.7.2.1). Catalysed by acetate kinase: SAVC_07765.

Reaction sequence 5 (genes listed for only part of it):
(1) beta-D-Glucose 6-phosphate <=> D-Glucono-1,5-lactone 6-phosphate. Reaction R02736 (SAVC_06775), as in step 1 of reaction sequence 1. Alternatively: Reaction R10907 (SAVC_06775), as in step 1 of reaction sequence 1.
(2) D-Glucono-1,5-lactone 6-phosphate <=> 6-Phospho-D-gluconate. Reaction R02035 (SAVC_08870), as in step 2 of reaction sequence 1.
(3) 6-Phospho-D-gluconate <=> D-Ribulose 5-phosphate. Reaction R01528 (SAVC_06800), as in step 3 of reaction sequence 1. Alternatively: Reaction R10221 (SAVC_06800), as in step 3 of reaction sequence 1.
(4) D-Ribulose 5-phosphate <=> D-Xylulose 5-phosphate. Reaction R01529 (SAVC_05275), as in step 4 of reaction sequence 3.
(5) From the product of step 3: D-Ribulose 5-phosphate <=> D-Ribose 5-phosphate. Reaction R01056. No gene is listed for this step.
(6) D-Ribose 5-phosphate + D-Xylulose 5-phosphate <=> Sedoheptulose 7-phosphate + D-Glyceraldehyde 3-phosphate. Reaction R01641 (SAVC_05950), as in step 3 of reaction sequence 3.
(7) Sedoheptulose 7-phosphate + D-Glyceraldehyde 3-phosphate <=> D-Erythrose 4-phosphate + D-Fructose 6-phosphate. Reaction R08575 (SAVC_08120), as in step 2 of reaction sequence 3.
(8) D-Erythrose 4-phosphate + D-Xylulose 5-phosphate <=> D-Fructose 6-phosphate + D-Glyceraldehyde 3-phosphate. Reaction R01067 (SAVC_05950), as in step 1 of reaction sequence 3.
(9) D-Fructose 6-phosphate <=> alpha-D-Glucose 6-phosphate. alpha-D-Glucose 6-phosphate <=> D-Fructose 6-phosphate (R13199, EC 5.3.1.9). Catalysed by glucose-6-phosphate isomerase: pgi (SAVC_03985).
(10) alpha-D-Glucose 6-phosphate <=> beta-D-Glucose 6-phosphate (R02739, EC 5.3.1.9). Catalysed by glucose-6-phosphate isomerase: pgi.

Reaction sequence 6 (genes listed for only part of it):
(1) CO2 + D-Ribulose 1,5-bisphosphate <=> 3-Phospho-D-glycerate. Reaction R00024. No gene is listed for this step.
(2) 3-Phospho-D-glycerate <=> 3-Phospho-D-glyceroyl phosphate. ATP + 3-Phospho-D-glycerate <=> ADP + 3-Phospho-D-glyceroyl phosphate (R01512, EC 2.7.2.3). Catalysed by phosphoglycerate kinase: pgk (SAVC_03510).
(3) 3-Phospho-D-glyceroyl phosphate <=> D-Glyceraldehyde 3-phosphate. D-Glyceraldehyde 3-phosphate + Orthophosphate + NAD+ <=> 3-Phospho-D-glyceroyl phosphate + NADH + H+ (R01061, EC 1.2.1.12, 1.2.1.59). Catalysed by glyceraldehyde 3-phosphate dehydrogenase (phosphorylating): SAVC_03505; glyceraldehyde-3-phosphate dehydrogenase (NAD(P)+) (phosphorylating): SAVC_07640. Alternatively: D-Glyceraldehyde 3-phosphate + Orthophosphate + NADP+ <=> 3-Phospho-D-glyceroyl phosphate + NADPH + H+ (R01063, EC 1.2.1.59). Catalysed by glyceraldehyde-3-phosphate dehydrogenase (NAD(P)+) (phosphorylating): SAVC_07640.
(4) D-Glyceraldehyde 3-phosphate <=> Glycerone phosphate (R01015, EC 5.3.1.1). Catalysed by triosephosphate isomerase (TIM): tpiA (SAVC_03515).
(5) D-Glyceraldehyde 3-phosphate + Glycerone phosphate <=> D-Fructose 1,6-bisphosphate. Reaction R01068 (SAVC_11895, SAVC_09500), as in step 4 of reaction sequence 2.
(6) D-Fructose 1,6-bisphosphate <=> D-Fructose 6-phosphate. D-Fructose 1,6-bisphosphate + H2O <=> D-Fructose 6-phosphate + Orthophosphate (R00762, EC 3.1.3.11). Catalysed by fructose-1,6-bisphosphatase III: SAVC_11455.
(7) D-Fructose 6-phosphate + D-Glyceraldehyde 3-phosphate <=> D-Erythrose 4-phosphate + D-Xylulose 5-phosphate. Reaction R01067 (SAVC_05950), as in step 1 of reaction sequence 3.
(8) D-Erythrose 4-phosphate + Glycerone phosphate <=> Sedoheptulose 1,7-bisphosphate. Sedoheptulose 1,7-bisphosphate <=> Glycerone phosphate + D-Erythrose 4-phosphate (R01829, EC 4.1.2.13). Catalysed by fructose-bisphosphate aldolase, class I: SAVC_11895; fructose-bisphosphate aldolase, class II: SAVC_09500.
(9) From the product of step 7: D-Erythrose 4-phosphate + D-Fructose 6-phosphate <=> Sedoheptulose 7-phosphate + D-Glyceraldehyde 3-phosphate. Reaction R08575 (SAVC_08120), as in step 2 of reaction sequence 3.
(10) From the product of step 8: Sedoheptulose 1,7-bisphosphate <=> Sedoheptulose 7-phosphate. Reaction R01845. No gene is listed for this step.
(11) Sedoheptulose 7-phosphate + D-Glyceraldehyde 3-phosphate <=> D-Ribose 5-phosphate + D-Xylulose 5-phosphate. Reaction R01641 (SAVC_05950), as in step 3 of reaction sequence 3.
(12) D-Ribose 5-phosphate <=> D-Ribulose 5-phosphate. Reaction R01056. No gene is listed for this step.
(13) From the product of step 11: D-Xylulose 5-phosphate <=> D-Ribulose 5-phosphate. Reaction R01529 (SAVC_05275), as in step 4 of reaction sequence 3.
(14) D-Ribulose 5-phosphate <=> D-Ribulose 1,5-bisphosphate. Reaction R01523. No gene is listed for this step.

Reaction sequence 7 (genes listed for only part of it):
(1) Acetyl-CoA <=> Pyruvate. 2 Reduced ferredoxin + Acetyl-CoA + CO2 + 2 H+ <=> 2 Oxidized ferredoxin + Pyruvate + CoA (R01196, EC 1.2.7.11). Catalysed by 2-oxoglutarate/2-oxoacid ferredoxin oxidoreductase subunit alpha: SAVC_05610; 2-oxoglutarate/2-oxoacid ferredoxin oxidoreductase subunit beta: SAVC_05615.
(2) Pyruvate <=> Phosphoenolpyruvate. Reaction R00199 or R00206. No gene is listed for this step.
(3) Phosphoenolpyruvate <=> Oxaloacetate. Reaction R00345. No gene is listed for this step.
  Alternative to steps 2-3: Pyruvate <=> Oxaloacetate. ATP + Pyruvate + HCO3- <=> ADP + Orthophosphate + Oxaloacetate (R00344, EC 6.4.1.1). Catalysed by pyruvate carboxylase: SAVC_04735.
(4) Oxaloacetate <=> (S)-Malate. Reaction R00342. No gene is listed for this step.
(5) (S)-Malate <=> Fumarate. (S)-Malate <=> Fumarate + H2O (R01082, EC 4.2.1.2). Catalysed by fumarate hydratase, class II: fumC (SAVC_08500).
(6) Fumarate <=> Succinate. Quinone + Succinate <=> Hydroquinone + Fumarate (R02164, EC 1.3.5.1). Catalysed by succinate dehydrogenase flavoprotein subunit: sdhA (SAVC_04905); succinate dehydrogenase iron-sulfur subunit: sdhB (SAVC_04910); succinate dehydrogenase cytochrome b subunit: SAVC_04900.
(7) Succinate <=> Succinyl-CoA. ATP + Succinate + CoA <=> ADP + Orthophosphate + Succinyl-CoA (R00405, EC 6.2.1.5). Catalysed by succinyl-CoA synthetase alpha subunit: SAVC_05395; succinyl-CoA synthetase beta subunit: sucC (SAVC_05390).
(8) Succinyl-CoA <=> 2-Oxoglutarate. 2 Reduced ferredoxin + Succinyl-CoA + CO2 + 2 H+ <=> 2 Oxidized ferredoxin + 2-Oxoglutarate + CoA (R01197, EC 1.2.7.11, 1.2.7.3). Catalysed by 2-oxoglutarate/2-oxoacid ferredoxin oxidoreductase subunit alpha: SAVC_05610; 2-oxoglutarate/2-oxoacid ferredoxin oxidoreductase subunit beta: SAVC_05615.
(9) 2-Oxoglutarate <=> Isocitrate. Isocitrate + NADP+ <=> 2-Oxoglutarate + CO2 + NADPH + H+ (R00267, EC 1.1.1.42). Catalysed by isocitrate dehydrogenase: SAVC_07675.
(10) Isocitrate <=> cis-Aconitate. Isocitrate <=> cis-Aconitate + H2O (R01900, EC 4.2.1.3). Catalysed by aconitate hydratase A / 2-methylisocitrate dehydratase: SAVC_05995.
(11) cis-Aconitate <=> Citrate. Citrate <=> cis-Aconitate + H2O (R01325, EC 4.2.1.3). Catalysed by aconitate hydratase A / 2-methylisocitrate dehydratase: SAVC_05995.
(12) Citrate <=> (3S)-Citryl-CoA. Reaction R01322. No gene is listed for this step.
(13) (3S)-Citryl-CoA <=> Oxaloacetate + Acetyl-CoA. Reaction R00354. No gene is listed for this step.

Reaction sequence 8:
(1) Nitrate <=> Nitrite. Nitrite + Acceptor + H2O <=> Nitrate + Reduced acceptor (R00798, EC 1.7.99.-). Catalysed by nitrate reductase / nitrite oxidoreductase, alpha subunit: SAVC_10855; nitrate reductase / nitrite oxidoreductase, beta subunit: SAVC_10850; nitrate reductase gamma subunit: SAVC_10840.
(2) Nitrite <=> Ammonia. Ammonia + 3 NAD+ + 2 H2O <=> Nitrite + 3 NADH + 3 H+ (R00787, EC 1.7.1.4). Catalysed by nitrite reductase [NAD(P)H] small subunit: SAVC_10865; nitrite reductase [NAD(P)H] large subunit: SAVC_10870. Alternatively: Ammonia + 3 NADP+ + 2 H2O <=> Nitrite + 3 NADPH + 3 H+ (R00789, EC 1.7.1.4). Catalysed by nitrite reductase [NAD(P)H] small subunit: SAVC_10865; nitrite reductase [NAD(P)H] large subunit: SAVC_10870.

Further reactions:
  Acetyl-CoA <=> Malonyl-CoA. ATP + Acetyl-CoA + HCO3- <=> ADP + Orthophosphate + Malonyl-CoA (R00742, EC 6.4.1.2). Catalysed by acetyl-CoA carboxylase, biotin carboxylase subunit: SAVC_06880, SAVC_07280; acetyl-CoA carboxylase carboxyl transferase subunit alpha: SAVC_07710; acetyl-CoA carboxylase carboxyl transferase subunit beta: SAVC_07715; acetyl-CoA carboxylase biotin carboxyl carrier protein: SAVC_06885, SAVC_07285.
  Propenoyl-CoA <=> Propanoyl-CoA. Propanoyl-CoA + NADP+ <=> Propenoyl-CoA + NADPH + H+ (R00919, EC 1.3.1.-). Catalysed by acrylyl-CoA reductase (NADPH): SAVC_10720.
  (S)-3-Hydroxybutanoyl-CoA <=> Acetoacetyl-CoA. (S)-3-Hydroxybutanoyl-CoA + NAD+ <=> Acetoacetyl-CoA + NADH + H+ (R01975, EC 1.1.1.35). Catalysed by 3-hydroxyacyl-CoA dehydrogenase: SAVC_00900.
  Acetoacetyl-CoA <=> Acetyl-CoA. 2 Acetyl-CoA <=> CoA + Acetoacetyl-CoA (R00238, EC 2.3.1.16, 2.3.1.9). Catalysed by acetyl-CoA C-acetyltransferase: SAVC_01520, SAVC_02465; acetyl-CoA acyltransferase: SAVC_00895.
  Catechol <=> 2-Hydroxymuconate semialdehyde. Catechol + Oxygen <=> 2-Hydroxymuconate semialdehyde (R00816, EC 1.13.11.2). Catalysed by catechol 2,3-dioxygenase: SAVC_05135, SAVC_11485.
  2-Hydroxymuconate <=> gamma-Oxalocrotonate (R03966, EC 5.3.2.6). Catalysed by 4-oxalocrotonate tautomerase: SAVC_06065.
  Acetaldehyde <=> Acetyl-CoA. Acetaldehyde + CoA + NAD+ <=> Acetyl-CoA + NADH + H+ (R00228, EC 1.2.1.10). Catalysed by acetaldehyde dehydrogenase / alcohol dehydrogenase: SAVC_00510.
  4-Methylcatechol <=> 2-Hydroxy-5-methyl-cis,cis-muconic semialdehyde. 4-Methylcatechol + Oxygen <=> 2-Hydroxy-5-methyl-cis,cis-muconic semialdehyde (R05295, EC 1.13.11.2). Catalysed by catechol 2,3-dioxygenase: SAVC_05135, SAVC_11485.
  2-Hydroxy-5-methyl-cis,cis-muconate <=> 2-Oxo-5-methyl-cis-muconate (R05389, EC 5.3.2.6). Catalysed by 4-oxalocrotonate tautomerase: SAVC_06065.
  Oxaloacetate + Acetyl-CoA <=> Citrate. Citrate + CoA <=> Acetyl-CoA + H2O + Oxaloacetate (R00351, EC 2.3.3.5). Catalysed by 2-methylcitrate synthase: SAVC_07680.
  Isocitrate <=> Oxalosuccinate. Isocitrate + NADP+ <=> Oxalosuccinate + NADPH + H+ (R01899, EC 1.1.1.42). Catalysed by isocitrate dehydrogenase: SAVC_07675.
  Oxalosuccinate <=> 2-Oxoglutarate. Oxalosuccinate <=> 2-Oxoglutarate + CO2 (R00268, EC 1.1.1.42). Catalysed by isocitrate dehydrogenase: SAVC_07675.
  2-Oxoglutarate <=> L-Glutamate. L-Glutamate + NADP+ + H2O <=> 2-Oxoglutarate + Ammonia + NADPH + H+ (R00248, EC 1.4.1.13). Catalysed by glutamate synthase (NADPH) large chain: SAVC_01945; glutamate synthase (NADPH) small chain: gltD (SAVC_01950).
  Glutaryl-CoA <=> Crotonoyl-CoA. Glutaryl-CoA + Electron-transferring flavoprotein <=> Crotonoyl-CoA + Reduced electron-transferring flavoprotein + CO2 (R02488, EC 1.3.8.6). Catalysed by glutaryl-CoA dehydrogenase: SAVC_00905.
  Glycine <=> L-Serine. 5,10-Methylenetetrahydrofolate + Glycine + H2O <=> Tetrahydrofolate + L-Serine (R00945, EC 2.1.2.1). Catalysed by glycine hydroxymethyltransferase: glyA (SAVC_09440).
  Hydroxypyruvate <=> D-Glycerate. D-Glycerate + NAD+ <=> Hydroxypyruvate + NADH + H+ (R01388, EC 1.1.1.26). Catalysed by glyoxylate reductase: SAVC_03825.
  D-Glycerate <=> 2-Phospho-D-glycerate. D-Glycerate + ATP <=> 2-Phospho-D-glycerate + ADP (R08572, EC 2.7.1.165). Catalysed by glycerate 2-kinase: SAVC_03345, SAVC_11035.
  2-Phospho-D-glycerate <=> Phosphoenolpyruvate. 2-Phospho-D-glycerate <=> Phosphoenolpyruvate + H2O (R00658, EC 4.2.1.11). Catalysed by enolase 1/2/3: eno (SAVC_03525).
  3-Oxoadipyl-CoA <=> Succinyl-CoA. Succinyl-CoA + Acetyl-CoA <=> CoA + 3-Oxoadipyl-CoA (R00829, EC 2.3.1.16). Catalysed by acetyl-CoA acyltransferase: SAVC_00895.
  Acetate <=> Acetyl-CoA. ATP + Acetate + CoA <=> AMP + Diphosphate + Acetyl-CoA (R00235, EC 6.2.1.1). Catalysed by acetyl-CoA synthetase: SAVC_07875, SAVC_11905.
  Formate + Tetrahydrofolate <=> 10-Formyltetrahydrofolate. Tetrahydrofolate + Formate + ATP <=> ADP + Orthophosphate + 10-Formyltetrahydrofolate (R00943, EC 6.3.4.3). Catalysed by formate--tetrahydrofolate ligase: SAVC_07870.
  10-Formyltetrahydrofolate <=> 5,10-Methenyltetrahydrofolate. 5,10-Methenyltetrahydrofolate + H2O <=> 10-Formyltetrahydrofolate + H+ (R01655, EC 3.5.4.9). Catalysed by methylenetetrahydrofolate dehydrogenase (NADP+) / methenyltetrahydrofolate cyclohydrolase: SAVC_04480.
  5,10-Methenyltetrahydrofolate <=> 5,10-Methylenetetrahydrofolate. 5,10-Methylenetetrahydrofolate + NADP+ <=> 5,10-Methenyltetrahydrofolate + NADPH (R01220, EC 1.5.1.5). Catalysed by methylenetetrahydrofolate dehydrogenase (NADP+) / methenyltetrahydrofolate cyclohydrolase: SAVC_04480.
  5,10-Methylenetetrahydrofolate <=> 5-Methyltetrahydrofolate. 5-Methyltetrahydrofolate + NAD+ <=> 5,10-Methylenetetrahydrofolate + NADH + H+ (R07168, EC 1.5.1.54). Catalysed by methionine synthase / methylenetetrahydrofolate reductase (NADH): SAVC_01535.
  L-Aspartate <=> 4-Phospho-L-aspartate. ATP + L-Aspartate <=> ADP + 4-Phospho-L-aspartate (R00480, EC 2.7.2.4). Catalysed by aspartate kinase: SAVC_05875, SAVC_06210.
  4-Phospho-L-aspartate <=> L-Aspartate 4-semialdehyde. L-Aspartate 4-semialdehyde + Orthophosphate + NADP+ <=> 4-Phospho-L-aspartate + NADPH + H+ (R02291, EC 1.2.1.11). Catalysed by aspartate-semialdehyde dehydrogenase: SAVC_06215.
  Ascorbate <=> L-Ascorbate 6-phosphate. Protein N(pi)-phospho-L-histidine + Ascorbate <=> Protein histidine + L-Ascorbate 6-phosphate (R07671, EC 2.7.1.194). Catalysed by ascorbate PTS system EIIA or EIIAB component: SAVC_01405; ascorbate PTS system EIIB component: SAVC_01400; ascorbate PTS system EIIC component: ulaA (SAVC_01395).
  Oxaloacetate <=> Phosphoenolpyruvate. ATP + Oxaloacetate <=> ADP + Phosphoenolpyruvate + CO2 (R00341, EC 4.1.1.49). Catalysed by phosphoenolpyruvate carboxykinase (ATP): SAVC_08165.
  Sulfite <=> Hydrogen sulfide. Hydrogen sulfide + 3 NADP+ + 3 H2O <=> Sulfite + 3 NADPH + 3 H+ (R00858, EC 1.8.1.2). Catalysed by sulfite reductase (NADPH) flavoprotein alpha-component: SAVC_11965.
  Nitrate <=> Nitrite. Nitrate + Hydroquinone <=> Nitrite + Quinone + H2O (R09497, EC 1.7.5.1). Catalysed by nitrate reductase / nitrite oxidoreductase, alpha subunit: SAVC_10855; nitrate reductase / nitrite oxidoreductase, beta subunit: SAVC_10850; nitrate reductase gamma subunit: SAVC_10840.
  Thiosulfate <=> Tetrathionate. 2 Thiosulfate + Decylubiquinone <=> Tetrathionate + Decylubiquinol (R07177, EC 1.8.5.2). Catalysed by thiosulfate dehydrogenase (quinone) large subunit: SAVC_03170.
  (Z)-But-2-ene-1,2,3-tricarboxylate <=> (2S,3R)-3-Hydroxybutane-1,2,3-tricarboxylate. (2S,3R)-3-Hydroxybutane-1,2,3-tricarboxylate <=> (Z)-But-2-ene-1,2,3-tricarboxylate + H2O (R04425, EC 4.2.1.99). Catalysed by aconitate hydratase A / 2-methylisocitrate dehydratase: SAVC_05995.
  (S)-Malate <=> Oxaloacetate. (S)-Malate + Quinone <=> Oxaloacetate + Hydroquinone (R00361, EC 1.1.5.4). Catalysed by malate dehydrogenase (quinone): SAVC_10695, SAVC_11900.
  Acetaldehyde <=> Acetate. Acetaldehyde + NAD+ + H2O <=> Acetate + NADH + H+ (R00710, EC 1.2.1.3). Catalysed by aldehyde dehydrogenase (NAD+): SAVC_00605, SAVC_09485.
  Glycolate <=> Glyoxylate. Glycolate + NAD+ <=> Glyoxylate + NADH + H+ (R00717, EC 1.1.1.26). Catalysed by glyoxylate reductase: SAVC_03825.
  Pyruvate <=> Phosphoenolpyruvate. ATP + Pyruvate <=> ADP + Phosphoenolpyruvate (R00200, EC 2.7.1.40). Catalysed by pyruvate kinase: SAVC_07700.
  Pyruvate <=> Acetyl-CoA. Pyruvate + CoA + NAD+ <=> Acetyl-CoA + CO2 + NADH + H+ (R00209, EC 1.2.1.104). Catalysed by pyruvate dehydrogenase E1 component subunit alpha: SAVC_04625; pyruvate dehydrogenase E1 component subunit beta: SAVC_04630; dihydrolipoyl dehydrogenase: SAVC_04640, SAVC_06840; pyruvate dehydrogenase E2 component (dihydrolipoyllysine-residue acetyltransferase): SAVC_04635.
  Pyruvate <=> Acetyl-CoA. Acetyl-CoA + Formate <=> CoA + Pyruvate (R00212, EC 2.3.1.54). Catalysed by formate C-acetyltransferase: SAVC_00865.
  L-Glutamate <=> L-Glutamine. 2 L-Glutamate + NADP+ <=> L-Glutamine + 2-Oxoglutarate + NADPH + H+ (R00114, EC 1.4.1.13). Catalysed by glutamate synthase (NADPH) large chain: SAVC_01945; glutamate synthase (NADPH) small chain: gltD.
  L-Glutamate <=> 2-Oxoglutarate. L-Glutamate + NAD+ + H2O <=> 2-Oxoglutarate + Ammonia + NADH + H+ (R00243, EC 1.4.1.2). Catalysed by glutamate dehydrogenase: SAVC_03965.
  2-Oxoglutarate <=> Succinyl-CoA. 2-Oxoglutarate + CoA + NAD+ <=> Succinyl-CoA + CO2 + NADH + H+ (R08549, EC 1.2.1.105). Catalysed by 2-oxoglutarate dehydrogenase E1 component: sucA (SAVC_06315); dihydrolipoyl dehydrogenase: SAVC_04640, SAVC_06840; 2-oxoglutarate dehydrogenase E2 component (dihydrolipoamide succinyltransferase): SAVC_06310.
  4-Aminobutanoate <=> Succinate semialdehyde. 4-Aminobutanoate + 2-Oxoglutarate <=> Succinate semialdehyde + L-Glutamate (R01648, EC 2.6.1.19). Catalysed by 4-aminobutyrate aminotransferase: SAVC_11890.
  L-Glutamyl-tRNA(Glu) <=> (S)-4-Amino-5-oxopentanoate. L-Glutamyl-tRNA(Glu) + NADPH + H+ <=> (S)-4-Amino-5-oxopentanoate + tRNA(Glu) + NADP+ (R04109, EC 1.2.1.70). Catalysed by glutamyl-tRNA reductase: hemA (SAVC_07570).
  (S)-4-Amino-5-oxopentanoate <=> 5-Aminolevulinate. 5-Aminolevulinate <=> (S)-4-Amino-5-oxopentanoate (R02272, EC 5.4.3.8). Catalysed by glutamate-1-semialdehyde 2,1-aminomutase: SAVC_07545, SAVC_08575.
  5-Aminolevulinate <=> Porphobilinogen. 2 5-Aminolevulinate <=> Porphobilinogen + 2 H2O (R00036, EC 4.2.1.24). Catalysed by porphobilinogen synthase: SAVC_07550.
  Porphobilinogen <=> Hydroxymethylbilane. 4 Porphobilinogen + H2O <=> Hydroxymethylbilane + 4 Ammonia (R00084, EC 2.5.1.61). Catalysed by hydroxymethylbilane synthase: hemC (SAVC_07560).
  Hydroxymethylbilane <=> Uroporphyrinogen III. Hydroxymethylbilane <=> Uroporphyrinogen III + H2O (R03165, EC 4.2.1.75). Catalysed by uroporphyrinogen-III synthase: SAVC_07555.
  Uroporphyrinogen III <=> Precorrin 2. 2 S-Adenosyl-L-methionine + Uroporphyrinogen III <=> 2 S-Adenosyl-L-homocysteine + Precorrin 2 (R03194, EC 2.1.1.107). Catalysed by uroporphyrin-III C-methyltransferase: SAVC_10860.
  3-Phospho-D-glycerate <=> 3-Phosphonooxypyruvate. 3-Phospho-D-glycerate + NAD+ <=> 3-Phosphonooxypyruvate + NADH + H+ (R01513, EC 1.1.1.95). Catalysed by D-3-phosphoglycerate dehydrogenase / 2-oxoglutarate reductase: SAVC_07825.
  D-Ribose 5-phosphate <=> 5-Phospho-alpha-D-ribose 1-diphosphate. ATP + D-Ribose 5-phosphate <=> AMP + 5-Phospho-alpha-D-ribose 1-diphosphate (R01049, EC 2.7.6.1). Catalysed by ribose-phosphate pyrophosphokinase: SAVC_02085.
  D-Lysine <=> 6-Amino-2-oxohexanoate. D-Lysine + 2-Oxo acid <=> 6-Amino-2-oxohexanoate + D-Amino acid (R02851, EC 2.6.1.21). Catalysed by D-alanine transaminase: SAVC_07960.
  L-Serine <=> O-Acetyl-L-serine. L-Serine + Acetyl-CoA <=> O-Acetyl-L-serine + CoA (R00586, EC 2.3.1.30). Catalysed by serine O-acetyltransferase: SAVC_02230.
  Hydrogen sulfide + O-Acetyl-L-serine <=> Acetate + L-Cysteine. O-Acetyl-L-serine + Hydrogen sulfide <=> L-Cysteine + Acetate (R00897, EC 2.5.1.47). Catalysed by cysteine synthase: SAVC_02150.
  L-Serine <=> 5,10-Methylenetetrahydromethanopterin. L-Serine + 5,6,7,8-Tetrahydromethanopterin <=> 5,10-Methylenetetrahydromethanopterin + Glycine + H2O (R09099, EC 2.1.2.1). Catalysed by glycine hydroxymethyltransferase: glyA.
  2-Phospho-D-glycerate <=> 3-Phospho-D-glycerate (R01518, EC 5.4.2.11, 5.4.2.12). Catalysed by 2,3-bisphosphoglycerate-dependent phosphoglycerate mutase: SAVC_01635, gpmA (SAVC_10955); 2,3-bisphosphoglycerate-independent phosphoglycerate mutase: pgm (SAVC_03520).
  alpha-D-Glucose 6-phosphate <=> beta-D-Fructose 6-phosphate (R02740, EC 5.3.1.9). Catalysed by glucose-6-phosphate isomerase: pgi.
  Formate <=> CO2. Formate + NAD+ <=> H+ + CO2 + NADH (R00519, EC 1.17.1.9). Catalysed by formate dehydrogenase: SAVC_00650; formate dehydrogenase major subunit: SAVC_10405.
  2,3-Dihydroxytoluene <=> 2-Hydroxy-6-keto-2,4-heptadienoate. 2,3-Dihydroxytoluene + Oxygen <=> 2-Hydroxy-6-keto-2,4-heptadienoate (R04089, EC 1.13.11.2). Catalysed by catechol 2,3-dioxygenase: SAVC_05135, SAVC_11485.
  D-Gluconic acid <=> 6-Phospho-D-gluconate. ATP + D-Gluconic acid <=> ADP + 6-Phospho-D-gluconate (R01737, EC 2.7.1.12). Catalysed by gluconokinase: SAVC_11395.
  L-Aspartate 4-semialdehyde <=> (2S,4S)-4-Hydroxy-2,3,4,5-tetrahydrodipicolinate. L-Aspartate 4-semialdehyde + Pyruvate <=> (2S,4S)-4-Hydroxy-2,3,4,5-tetrahydrodipicolinate + H2O (R10147, EC 4.3.3.7). Catalysed by 4-hydroxy-tetrahydrodipicolinate synthase: SAVC_06220.
  3-Hydroxypimeloyl-CoA <=> 3-Oxopimeloyl-CoA. 3-Hydroxypimeloyl-CoA + NAD+ <=> 3-Oxopimeloyl-CoA + NADH + H+ (R05305, EC 1.1.1.35). Catalysed by 3-hydroxyacyl-CoA dehydrogenase: SAVC_00900.
  3-Oxopimeloyl-CoA <=> Glutaryl-CoA. 3-Oxopimeloyl-CoA + CoA <=> Glutaryl-CoA + Acetyl-CoA (R05586, EC 2.3.1.16). Catalysed by acetyl-CoA acyltransferase: SAVC_00895.
  Urea <=> HCO3- + Ammonia. Urea + 2 H2O <=> HCO3- + 2 Ammonia (R13420, EC 3.5.1.5). Catalysed by urease subunit alpha: ureC (SAVC_10310); urease subunit beta: ureB (SAVC_10305); urease subunit gamma: ureA (SAVC_10300).
  Ammonia <=> L-Glutamine. ATP + L-Glutamate + Ammonia <=> ADP + Orthophosphate + L-Glutamine (R00253, EC 6.3.1.2). Catalysed by glutamine synthetase: SAVC_05740.
  3'-Phosphoadenylyl sulfate <=> Adenylyl sulfate. 3'-Phosphoadenylyl sulfate + H2O <=> Adenylyl sulfate + Orthophosphate (R00508, EC 3.1.3.7). Catalysed by bifunctional oligoribonuclease and PAP phosphatase NrnA: SAVC_07730.
  O-Succinyl-L-homoserine + Hydrogen sulfide <=> L-Homocysteine + Succinate (R01288, EC 2.5.1.48). Catalysed by cystathionine gamma-synthase: SAVC_01545.
  Hydrogen sulfide <=> Polysulfide. n Hydrogen sulfide + n Quinone <=> Polysulfide + n Hydroquinone (R10152, EC 1.8.5.4). Catalysed by sulfide:quinone oxidoreductase: SAVC_00155.
  Carbamoyl phosphate <=> Ammonia + CO2. ATP + Ammonia + HCO3- <=> ADP + Carbamoyl phosphate + H2O (R00150, EC 2.7.2.2). Catalysed by carbamate kinase: SAVC_05000, SAVC_12040.
  D-Glucose 1-phosphate <=> UDP-glucose. UTP + D-Glucose 1-phosphate <=> Diphosphate + UDP-glucose (R00289, EC 2.7.7.9). Catalysed by UTP--glucose-1-phosphate uridylyltransferase: SAVC_11370.
  (R)-Lactate <=> Pyruvate. (R)-Lactate + NAD+ <=> Pyruvate + NADH + H+ (R00704, EC 1.1.1.28). Catalysed by D-lactate dehydrogenase: SAVC_11495, SAVC_11675.
  Ethanol <=> Acetaldehyde. Ethanol + NAD+ <=> Acetaldehyde + NADH + H+ (R00754, EC 1.1.1.1). Catalysed by acetaldehyde dehydrogenase / alcohol dehydrogenase: SAVC_00510; alcohol dehydrogenase, propanol-preferring: SAVC_02665.
  D-Fructose 1-phosphate <=> Glycerone phosphate. D-Fructose 1-phosphate <=> Glycerone phosphate + D-Glyceraldehyde (R02568, EC 4.1.2.13). Catalysed by fructose-bisphosphate aldolase, class I: SAVC_11895; fructose-bisphosphate aldolase, class II: SAVC_09500.
  alpha-D-Glucose <=> beta-D-Glucose (R01602, EC 5.1.3.3). Catalysed by aldose 1-epimerase: SAVC_10555.
  beta-D-Glucose <=> beta-D-Glucose 6-phosphate. ATP + beta-D-Glucose <=> ADP + beta-D-Glucose 6-phosphate (R01600, EC 2.7.1.2). Catalysed by glucokinase: SAVC_06980.
  alpha-D-Glucose <=> alpha-D-Glucose 6-phosphate. ATP + alpha-D-Glucose <=> ADP + alpha-D-Glucose 6-phosphate (R01786, EC 2.7.1.2). Catalysed by glucokinase: SAVC_06980.
  D-Glucose 1-phosphate <=> alpha-D-Glucose 6-phosphate (R00959, EC 5.4.2.2). Catalysed by phosphoglucomutase: SAVC_11330.
  Butanal <=> Butanoyl-CoA. Butanal + CoA + NAD+ <=> Butanoyl-CoA + NADH + H+ (R01172, EC 1.2.1.10). Catalysed by acetaldehyde dehydrogenase / alcohol dehydrogenase: SAVC_00510.
  Benzoyl phosphate <=> Benzoate. Benzoyl phosphate + H2O <=> Benzoate + Orthophosphate (R01421, EC 3.6.1.7). Catalysed by acylphosphatase: SAVC_06265.
  L-Homoserine <=> O-Phospho-L-homoserine. ATP + L-Homoserine <=> ADP + O-Phospho-L-homoserine (R01771, EC 2.7.1.39). Catalysed by homoserine kinase: SAVC_05890.
  O-Phospho-L-homoserine <=> L-Threonine. O-Phospho-L-homoserine + H2O <=> L-Threonine + Orthophosphate (R01466, EC 4.2.3.1). Catalysed by threonine synthase: SAVC_05885.
  L-Threonine <=> Glycine. L-Threonine <=> Glycine + Acetaldehyde (R00751, EC 4.1.2.48). Catalysed by threonine aldolase: SAVC_05820.
  L-Homoserine <=> L-Aspartate 4-semialdehyde. L-Homoserine + NAD+ <=> L-Aspartate 4-semialdehyde + NADH + H+ (R01773, EC 1.1.1.3). Catalysed by homoserine dehydrogenase: SAVC_05880.
  L-Homoserine <=> L-Aspartate 4-semialdehyde. L-Homoserine + NADP+ <=> L-Aspartate 4-semialdehyde + NADPH + H+ (R01775, EC 1.1.1.3). Catalysed by homoserine dehydrogenase: SAVC_05880.
  L-Homoserine <=> O-Succinyl-L-homoserine. Succinyl-CoA + L-Homoserine <=> CoA + O-Succinyl-L-homoserine (R01777, EC 2.3.1.46). Catalysed by homoserine O-acetyltransferase/O-succinyltransferase: SAVC_00060.
  (S)-Lactate <=> Pyruvate. (S)-Lactate + NAD+ <=> Pyruvate + NADH + H+ (R00703, EC 1.1.1.27). Catalysed by L-lactate dehydrogenase: SAVC_00945, SAVC_11880.
  N-Succinyl-LL-2,6-diaminoheptanedioate <=> LL-2,6-Diaminoheptanedioate. N-Succinyl-LL-2,6-diaminoheptanedioate + H2O <=> Succinate + LL-2,6-Diaminoheptanedioate (R02734, EC 3.5.1.18). Catalysed by succinyl-diaminopimelate desuccinylase: SAVC_07965, SAVC_08975.
  meso-2,6-Diaminoheptanedioate <=> L-Lysine. meso-2,6-Diaminoheptanedioate <=> L-Lysine + CO2 (R00451, EC 4.1.1.20). Catalysed by diaminopimelate decarboxylase: SAVC_06245.
  D-Fructose <=> D-Fructose 1-phosphate. Protein N(pi)-phospho-L-histidine + D-Fructose <=> Protein histidine + D-Fructose 1-phosphate (R03232, EC 2.7.1.202). Catalysed by fructose PTS system EIIBC or EIIC component: SAVC_03135.
  7-Methyl-3-oxo-6-octenoyl-CoA <=> 5-Methylhex-4-enoyl-CoA + Acetyl-CoA. 7-Methyl-3-oxo-6-octenoyl-CoA + CoA <=> 5-Methylhex-4-enoyl-CoA + Acetyl-CoA (R08091, EC 2.3.1.16). Catalysed by acetyl-CoA acyltransferase: SAVC_00895.
  5-Methyl-3-oxo-4-hexenoyl-CoA <=> 3-Methylcrotonyl-CoA. 5-Methyl-3-oxo-4-hexenoyl-CoA + CoA <=> 3-Methylcrotonyl-CoA + Acetyl-CoA (R08095, EC 2.3.1.16). Catalysed by acetyl-CoA acyltransferase: SAVC_00895.
  2,3,4,5-Tetrahydrodipicolinate <=> (2S,4S)-4-Hydroxy-2,3,4,5-tetrahydrodipicolinate. 2,3,4,5-Tetrahydrodipicolinate + NAD+ + H2O <=> (2S,4S)-4-Hydroxy-2,3,4,5-tetrahydrodipicolinate + NADH + H+ (R04198, EC 1.17.1.8). Catalysed by 4-hydroxy-tetrahydrodipicolinate reductase: SAVC_06225.
  2,3,4,5-Tetrahydrodipicolinate <=> (2S,4S)-4-Hydroxy-2,3,4,5-tetrahydrodipicolinate. 2,3,4,5-Tetrahydrodipicolinate + NADP+ + H2O <=> (2S,4S)-4-Hydroxy-2,3,4,5-tetrahydrodipicolinate + NADPH + H+ (R04199, EC 1.17.1.8). Catalysed by 4-hydroxy-tetrahydrodipicolinate reductase: SAVC_06225.
  3-Sulfocatechol <=> 2-Hydroxymuconate. 3-Sulfocatechol + Oxygen + H2O <=> 2-Hydroxymuconate + Sulfite (R07795, EC 1.13.11.2). Catalysed by catechol 2,3-dioxygenase: SAVC_05135, SAVC_11485.
  Chloroacetaldehyde <=> Chloroacetic acid. Chloroacetaldehyde + NAD+ + H2O <=> Chloroacetic acid + NADH + H+ (R05286, EC 1.2.1.3). Catalysed by aldehyde dehydrogenase (NAD+): SAVC_00605, SAVC_09485.
  trans-3-Chloro-2-propene-1-ol <=> trans-3-Chloroallyl aldehyde. trans-3-Chloro-2-propene-1-ol + NAD+ <=> trans-3-Chloroallyl aldehyde + NADH + H+ (R05233, EC 1.1.1.1). Catalysed by acetaldehyde dehydrogenase / alcohol dehydrogenase: SAVC_00510; alcohol dehydrogenase, propanol-preferring: SAVC_02665.
  trans-3-Chloroallyl aldehyde <=> trans-3-Chloroacrylic acid. trans-3-Chloroallyl aldehyde + H2O <=> trans-3-Chloroacrylic acid + 2 H+ (R05237, EC 1.2.1.3). Catalysed by aldehyde dehydrogenase (NAD+): SAVC_00605, SAVC_09485.
  cis-3-Chloro-2-propene-1-ol <=> cis-3-Chloroallyl aldehyde. cis-3-Chloro-2-propene-1-ol + NAD+ <=> cis-3-Chloroallyl aldehyde + NADH + H+ (R05234, EC 1.1.1.1). Catalysed by acetaldehyde dehydrogenase / alcohol dehydrogenase: SAVC_00510; alcohol dehydrogenase, propanol-preferring: SAVC_02665.
  cis-3-Chloroallyl aldehyde <=> cis-3-Chloroacrylic acid. cis-3-Chloroallyl aldehyde + H2O <=> cis-3-Chloroacrylic acid + 2 H+ (R05238, EC 1.2.1.3). Catalysed by aldehyde dehydrogenase (NAD+): SAVC_00605, SAVC_09485.
  3-Vinylcatechol <=> 2-Hydroxy-6-oxoocta-2,4,7-trienoate. 3-Vinylcatechol + Oxygen <=> 2-Hydroxy-6-oxoocta-2,4,7-trienoate (R05404, EC 1.13.11.2). Catalysed by catechol 2,3-dioxygenase: SAVC_05135, SAVC_11485.
  Benzoylacetyl-CoA <=> Benzoyl-CoA. Benzoylacetyl-CoA + CoA <=> Benzoyl-CoA + Acetyl-CoA (R05506, EC 2.3.1.16). Catalysed by acetyl-CoA acyltransferase: SAVC_00895.
  4-Chlorocatechol <=> 5-Chloro-2-hydroxymuconic semialdehyde. 4-Chlorocatechol + Oxygen <=> 5-Chloro-2-hydroxymuconic semialdehyde (R05406, EC 1.13.11.2). Catalysed by catechol 2,3-dioxygenase: SAVC_05135, SAVC_11485.
  Lactoyl-CoA <=> (S)-Lactate. Lactoyl-CoA + Acetate <=> (S)-Lactate + Acetyl-CoA (R05508, EC 2.8.3.1). Catalysed by propionate CoA-transferase: SAVC_00915.
  1-Hydroxymethylnaphthalene <=> 1-Naphthaldehyde. 1-Hydroxymethylnaphthalene + NAD+ <=> 1-Naphthaldehyde + NADH + H+ (R06917, EC 1.1.1.1). Catalysed by acetaldehyde dehydrogenase / alcohol dehydrogenase: SAVC_00510; alcohol dehydrogenase, propanol-preferring: SAVC_02665.
  (2-Naphthyl)methanol <=> 2-Naphthaldehyde. (2-Naphthyl)methanol + NAD+ <=> 2-Naphthaldehyde + NADH + H+ (R06927, EC 1.1.1.1). Catalysed by acetaldehyde dehydrogenase / alcohol dehydrogenase: SAVC_00510; alcohol dehydrogenase, propanol-preferring: SAVC_02665.
  (R)-Lactate <=> Methylglyoxal. (R)-Lactate <=> Methylglyoxal + H2O (R09796, EC 4.2.1.130). Catalysed by D-lactate dehydratase / protein deglycase: SAVC_02345.
  Methanesulfonic acid <=> Sulfite. Methanesulfonic acid + Reduced FMN + Oxygen <=> FMN + Sulfite + H2O + Formaldehyde (R10206, EC 1.14.14.34, 1.14.14.5). Catalysed by FMN reductase: SAVC_01445.
  3,24-Dioxocholest-4-en-26-oyl-CoA <=> 3-Oxochol-4-en-24-oyl-CoA. 3,24-Dioxocholest-4-en-26-oyl-CoA + CoA <=> 3-Oxochol-4-en-24-oyl-CoA + Propanoyl-CoA (R13467, EC 2.3.1.16). Catalysed by acetyl-CoA acyltransferase: SAVC_00895.
  3,22-Dioxochol-4-en-24-oyl-CoA <=> 3-Oxopregnene-20-carboxyl-CoA. 3,22-Dioxochol-4-en-24-oyl-CoA + CoA <=> 3-Oxopregnene-20-carboxyl-CoA + Acetyl-CoA (R13471, EC 2.3.1.16). Catalysed by acetyl-CoA acyltransferase: SAVC_00895.
  3-[(3aS,4S,5R,7aS)-5-Hydroxy-7a-methyl-1-oxooctahydro-1H-inden-4-yl]-3-oxopropanoyl-CoA <=> (3aS,4S,5R,7aS)-5-Hydroxy-7a-methyl-1-oxooctahydro-1H-indene-4-carboxyl-CoA + Acetyl-CoA. 3-[(3aS,4S,5R,7aS)-5-Hydroxy-7a-methyl-1-oxooctahydro-1H-inden-4-yl]-3-oxopropanoyl-CoA + CoA <=> (3aS,4S,5R,7aS)-5-Hydroxy-7a-methyl-1-oxooctahydro-1H-indene-4-carboxyl-CoA + Acetyl-CoA (R13479, EC 2.3.1.16). Catalysed by acetyl-CoA acyltransferase: SAVC_00895.
  9-Carboxy-6-methyl-3,7-dioxononanoyl-CoA <=> 7-Carboxy-4-methyl-5-oxoheptanoyl-CoA. 9-Carboxy-6-methyl-3,7-dioxononanoyl-CoA + CoA <=> 7-Carboxy-4-methyl-5-oxoheptanoyl-CoA + Acetyl-CoA (R13483, EC 2.3.1.16). Catalysed by acetyl-CoA acyltransferase: SAVC_00895.

This pathway is Microbial metabolism in diverse environments - Staphylococcus aureus subsp. aureus VC40.
KEGG pathway suv01120
Class: Pathway map

Modules complete in this genome:
  Formaldehyde assimilation, ribulose monophosphate pathway (M00345)
  Pentose phosphate pathway, oxidative phase, glucose-6P => ribulose-5P (M00006)
  Pentose phosphate pathway, non-oxidative phase, fructose-6P => ribose-5P (M00007)
  Phosphate acetyltransferase-acetate kinase pathway, acetyl-CoA => acetate (M00579)
  Pentose phosphate pathway, archaea, fructose-6P => ribose-5P (M00580)

Related pathways:
  Glycolysis / Gluconeogenesis; Citrate cycle (TCA cycle); Pentose phosphate pathway; Fructose and mannose metabolism; Ascorbate and aldarate metabolism; Purine metabolism; Glycine, serine and threonine metabolism; Lysine biosynthesis; Lysine degradation; Tyrosine metabolism; Phenylalanine metabolism; Benzoate degradation; Inositol phosphate metabolism; Pyruvate metabolism; Xylene degradation; Chloroalkane and chloroalkene degradation; Naphthalene degradation; Glyoxylate and dicarboxylate metabolism; Styrene degradation; Methane metabolism; Carbon fixation by Calvin cycle; Other carbon fixation pathways; Vitamin B6 metabolism; Nicotinate and nicotinamide metabolism; Pinene, camphor and geraniol degradation; Nitrogen metabolism; Sulfur metabolism
